Pathway: Fatty acid biosynthesis - Lacticaseibacillus rhamnosus ATCC 8530
KEGG pathway lra00061
Organism: Lacticaseibacillus rhamnosus ATCC 8530 (Prokaryotes > Bacteria > Bacilli > Lacticaseibacillus)
The steps and any description are KEGG's general ones. This genome's genes are matched to them by orthology.
Class: Metabolism > Lipid metabolism

Fatty acid biosynthesis, elongation (module M00083, complete in this genome)
1. Acetyl-[acyl-carrier protein] + Malonyl-[acyl-carrier protein] => Acetoacetyl-[acp]. Acetyl-[acyl-carrier protein] + Malonyl-[acyl-carrier protein] <=> Acetoacetyl-[acp] + CO2 + Acyl-carrier protein (R04355, EC 2.3.1.179). Catalysed by 3-oxoacyl-[acyl-carrier-protein] synthase II: fabF (LRHK_2113).
2. Acetoacetyl-[acp] <=> (3R)-3-Hydroxybutanoyl-[acyl-carrier protein]. (3R)-3-Hydroxybutanoyl-[acyl-carrier protein] + NADP+ <=> Acetoacetyl-[acp] + NADPH + H+ (R04533, EC 1.1.1.100). Catalysed by 3-oxoacyl-[acyl-carrier protein] reductase: LRHK_2053, LRHK_2114, LRHK_412, LRHK_912.
3. (3R)-3-Hydroxybutanoyl-[acyl-carrier protein] <=> But-2-enoyl-[acyl-carrier protein]. (3R)-3-Hydroxybutanoyl-[acyl-carrier protein] <=> But-2-enoyl-[acyl-carrier protein] + H2O (R04428, EC 4.2.1.59). Catalysed by 3-hydroxyacyl-[acyl-carrier-protein] dehydratase: fabZ (LRHK_2111), LRHK_2120.
4. But-2-enoyl-[acyl-carrier protein] <=> Butyryl-[acp]. Butyryl-[acp] + NAD+ <=> But-2-enoyl-[acyl-carrier protein] + NADH + H+ (R04429, EC 1.3.1.9). Catalysed by enoyl-[acyl-carrier protein] reductase II: fabK (LRHK_2116).
5. Butyryl-[acp] + Malonyl-[acyl-carrier protein] => 3-Oxohexanoyl-[acp]. Butyryl-[acp] + Malonyl-[acyl-carrier protein] <=> 3-Oxohexanoyl-[acp] + CO2 + Acyl-carrier protein (R04952, EC 2.3.1.179). Catalysed by 3-oxoacyl-[acyl-carrier-protein] synthase II: fabF.
6. 3-Oxohexanoyl-[acp] <=> (3R)-3-Hydroxyhexanoyl-[acyl-carrier protein]. (3R)-3-Hydroxyhexanoyl-[acyl-carrier protein] + NADP+ <=> 3-Oxohexanoyl-[acp] + NADPH + H+ (R04953, EC 1.1.1.100). Catalysed by 3-oxoacyl-[acyl-carrier protein] reductase: LRHK_2053, LRHK_2114, LRHK_412, LRHK_912.
7. (3R)-3-Hydroxyhexanoyl-[acyl-carrier protein] <=> trans-Hex-2-enoyl-[acp]. (3R)-3-Hydroxyhexanoyl-[acyl-carrier protein] <=> trans-Hex-2-enoyl-[acp] + H2O (R04954, EC 4.2.1.59). Catalysed by 3-hydroxyacyl-[acyl-carrier-protein] dehydratase: fabZ, LRHK_2120.
8. trans-Hex-2-enoyl-[acp] <=> Hexanoyl-[acp]. Hexanoyl-[acp] + NAD+ <=> trans-Hex-2-enoyl-[acp] + NADH + H+ (R04955, EC 1.3.1.9). Catalysed by enoyl-[acyl-carrier protein] reductase II: fabK.
9. Hexanoyl-[acp] + Malonyl-[acyl-carrier protein] => 3-Oxooctanoyl-[acp]. Hexanoyl-[acp] + Malonyl-[acyl-carrier protein] <=> 3-Oxooctanoyl-[acp] + CO2 + Acyl-carrier protein (R04957, EC 2.3.1.179). Catalysed by 3-oxoacyl-[acyl-carrier-protein] synthase II: fabF.
10. 3-Oxooctanoyl-[acp] <=> (3R)-3-Hydroxyoctanoyl-[acyl-carrier protein]. (3R)-3-Hydroxyoctanoyl-[acyl-carrier protein] + NADP+ <=> 3-Oxooctanoyl-[acp] + NADPH + H+ (R04536, EC 1.1.1.100). Catalysed by 3-oxoacyl-[acyl-carrier protein] reductase: LRHK_2053, LRHK_2114, LRHK_412, LRHK_912.
11. (3R)-3-Hydroxyoctanoyl-[acyl-carrier protein] <=> trans-Oct-2-enoyl-[acp]. (3R)-3-Hydroxyoctanoyl-[acyl-carrier protein] <=> trans-Oct-2-enoyl-[acp] + H2O (R04537, EC 4.2.1.59). Catalysed by 3-hydroxyacyl-[acyl-carrier-protein] dehydratase: fabZ, LRHK_2120.
12. trans-Oct-2-enoyl-[acp] <=> Octanoyl-[acp]. Octanoyl-[acp] + NAD+ <=> trans-Oct-2-enoyl-[acp] + NADH + H+ (R04958, EC 1.3.1.9). Catalysed by enoyl-[acyl-carrier protein] reductase II: fabK.
13. Octanoyl-[acp] + Malonyl-[acyl-carrier protein] => 3-Oxodecanoyl-[acp]. Octanoyl-[acp] + Malonyl-[acyl-carrier protein] <=> 3-Oxodecanoyl-[acp] + CO2 + Acyl-carrier protein (R04960, EC 2.3.1.179). Catalysed by 3-oxoacyl-[acyl-carrier-protein] synthase II: fabF.
14. 3-Oxodecanoyl-[acp] <=> (3R)-3-Hydroxydecanoyl-[acyl-carrier protein]. (3R)-3-Hydroxydecanoyl-[acyl-carrier protein] + NADP+ <=> 3-Oxodecanoyl-[acp] + NADPH (R04534, EC 1.1.1.100). Catalysed by 3-oxoacyl-[acyl-carrier protein] reductase: LRHK_2053, LRHK_2114, LRHK_412, LRHK_912.
15. (3R)-3-Hydroxydecanoyl-[acyl-carrier protein] <=> trans-Dec-2-enoyl-[acp]. (3R)-3-Hydroxydecanoyl-[acyl-carrier protein] <=> trans-Dec-2-enoyl-[acp] + H2O (R04535, EC 4.2.1.59). Catalysed by 3-hydroxyacyl-[acyl-carrier-protein] dehydratase: fabZ, LRHK_2120.
16. trans-Dec-2-enoyl-[acp] <=> Decanoyl-[acp]. Decanoyl-[acp] + NAD+ <=> trans-Dec-2-enoyl-[acp] + NADH + H+ (R04961, EC 1.3.1.9). Catalysed by enoyl-[acyl-carrier protein] reductase II: fabK.
17. Decanoyl-[acp] + Malonyl-[acyl-carrier protein] => 3-Oxododecanoyl-[acp]. Decanoyl-[acp] + Malonyl-[acyl-carrier protein] <=> 3-Oxododecanoyl-[acp] + CO2 + Acyl-carrier protein (R04963, EC 2.3.1.179). Catalysed by 3-oxoacyl-[acyl-carrier-protein] synthase II: fabF.
18. 3-Oxododecanoyl-[acp] <=> (3R)-3-Hydroxydodecanoyl-[acyl-carrier protein]. (3R)-3-Hydroxydodecanoyl-[acyl-carrier protein] + NADP+ <=> 3-Oxododecanoyl-[acp] + NADPH + H+ (R04964, EC 1.1.1.100). Catalysed by 3-oxoacyl-[acyl-carrier protein] reductase: LRHK_2053, LRHK_2114, LRHK_412, LRHK_912.
19. (3R)-3-Hydroxydodecanoyl-[acyl-carrier protein] <=> trans-Dodec-2-enoyl-[acp]. (3R)-3-Hydroxydodecanoyl-[acyl-carrier protein] <=> trans-Dodec-2-enoyl-[acp] + H2O (R04965, EC 4.2.1.59). Catalysed by 3-hydroxyacyl-[acyl-carrier-protein] dehydratase: fabZ, LRHK_2120.
20. trans-Dodec-2-enoyl-[acp] <=> Dodecanoyl-[acyl-carrier protein]. Dodecanoyl-[acyl-carrier protein] + NAD+ <=> trans-Dodec-2-enoyl-[acp] + NADH + H+ (R04724, EC 1.3.1.9). Catalysed by enoyl-[acyl-carrier protein] reductase II: fabK.
21. Dodecanoyl-[acyl-carrier protein] + Malonyl-[acyl-carrier protein] => 3-Oxotetradecanoyl-[acp]. Dodecanoyl-[acyl-carrier protein] + Malonyl-[acyl-carrier protein] <=> 3-Oxotetradecanoyl-[acp] + CO2 + Acyl-carrier protein (R04726, EC 2.3.1.179). Catalysed by 3-oxoacyl-[acyl-carrier-protein] synthase II: fabF.
22. 3-Oxotetradecanoyl-[acp] <=> (3R)-3-Hydroxytetradecanoyl-[acyl-carrier protein]. (3R)-3-Hydroxytetradecanoyl-[acyl-carrier protein] + NADP+ <=> 3-Oxotetradecanoyl-[acp] + NADPH + H+ (R04566, EC 1.1.1.100). Catalysed by 3-oxoacyl-[acyl-carrier protein] reductase: LRHK_2053, LRHK_2114, LRHK_412, LRHK_912.
23. (3R)-3-Hydroxytetradecanoyl-[acyl-carrier protein] <=> trans-Tetradec-2-enoyl-[acp]. (3R)-3-Hydroxytetradecanoyl-[acyl-carrier protein] <=> trans-Tetradec-2-enoyl-[acp] + H2O (R04568, EC 4.2.1.59). Catalysed by 3-hydroxyacyl-[acyl-carrier-protein] dehydratase: fabZ, LRHK_2120.
24. trans-Tetradec-2-enoyl-[acp] <=> Tetradecanoyl-[acp]. Tetradecanoyl-[acp] + NAD+ <=> trans-Tetradec-2-enoyl-[acp] + NADH + H+ (R04966, EC 1.3.1.9). Catalysed by enoyl-[acyl-carrier protein] reductase II: fabK.
25. Tetradecanoyl-[acp] + Malonyl-[acyl-carrier protein] => 3-Oxohexadecanoyl-[acp]. Tetradecanoyl-[acp] + Malonyl-[acyl-carrier protein] <=> 3-Oxohexadecanoyl-[acp] + CO2 + Acyl-carrier protein (R04968, EC 2.3.1.179). Catalysed by 3-oxoacyl-[acyl-carrier-protein] synthase II: fabF.
26. 3-Oxohexadecanoyl-[acp] <=> (3R)-3-Hydroxypalmitoyl-[acyl-carrier protein]. (3R)-3-Hydroxypalmitoyl-[acyl-carrier protein] + NADP+ <=> 3-Oxohexadecanoyl-[acp] + NADPH + H+ (R04543, EC 1.1.1.100). Catalysed by 3-oxoacyl-[acyl-carrier protein] reductase: LRHK_2053, LRHK_2114, LRHK_412, LRHK_912.
27. (3R)-3-Hydroxypalmitoyl-[acyl-carrier protein] <=> trans-Hexadec-2-enoyl-[acp]. (3R)-3-Hydroxypalmitoyl-[acyl-carrier protein] <=> trans-Hexadec-2-enoyl-[acp] + H2O (R04544, EC 4.2.1.59). Catalysed by 3-hydroxyacyl-[acyl-carrier-protein] dehydratase: fabZ, LRHK_2120.
28. trans-Hexadec-2-enoyl-[acp] <=> Hexadecanoyl-[acp]. Hexadecanoyl-[acp] + NAD+ <=> trans-Hexadec-2-enoyl-[acp] + NADH + H+ (R04969, EC 1.3.1.9). Catalysed by enoyl-[acyl-carrier protein] reductase II: fabK.

Fatty acid biosynthesis, initiation (module M00082, complete in this genome)
1. Acetyl-CoA <=> Malonyl-CoA. ATP + Acetyl-CoA + HCO3- <=> ADP + Orthophosphate + Malonyl-CoA (R00742, EC 6.4.1.2). Catalysed by acetyl-CoA carboxylase, biotin carboxylase subunit: LRHK_2110; acetyl-CoA carboxylase carboxyl transferase subunit alpha: LRHK_2108; acetyl-CoA carboxylase carboxyl transferase subunit beta: accD (LRHK_2109); acetyl-CoA carboxylase biotin carboxyl carrier protein: accB (LRHK_2112).
2. Malonyl-CoA => Malonyl-[acyl-carrier protein]. Malonyl-CoA + Acyl-carrier protein <=> CoA + Malonyl-[acyl-carrier protein] (R01626, EC 2.3.1.39). Catalysed by [acyl-carrier-protein] S-malonyltransferase: LRHK_2115.
3. From the substrate of step 1: Acetyl-CoA => Acetyl-[acyl-carrier protein]. Reaction R01624. No gene is listed for this step.
4. Acetyl-[acyl-carrier protein] + Malonyl-[acyl-carrier protein] => Acetoacetyl-[acp]. Reaction R04355 (fabF), as in step 1 of module M00083.
- Alternative to steps 3-4: Acetyl-CoA + Malonyl-[acyl-carrier protein] => Acetoacetyl-[acp]. Acetyl-CoA + Malonyl-[acyl-carrier protein] <=> Acetoacetyl-[acp] + CoA + CO2 (R10707, EC 2.3.1.180). Catalysed by 3-oxoacyl-[acyl-carrier-protein] synthase III: fabH (LRHK_2118).

Further reactions
- Acyl-[acyl-carrier protein] + Malonyl-[acyl-carrier protein] => 3-Oxoacyl-[acyl-carrier protein]. Acyl-[acyl-carrier protein] + Malonyl-[acyl-carrier protein] <=> 3-Oxoacyl-[acyl-carrier protein] + CO2 + Acyl-carrier protein (R02768, EC 2.3.1.179). Catalysed by 3-oxoacyl-[acyl-carrier-protein] synthase II: fabF.
- 3-Oxoacyl-[acyl-carrier protein] <=> (3R)-3-Hydroxyacyl-[acyl-carrier protein]. (3R)-3-Hydroxyacyl-[acyl-carrier protein] + NADP+ <=> 3-Oxoacyl-[acyl-carrier protein] + NADPH + H+ (R02767, EC 1.1.1.100). Catalysed by 3-oxoacyl-[acyl-carrier protein] reductase: LRHK_2053, LRHK_2114, LRHK_412, LRHK_912.
- (3R)-3-Hydroxyacyl-[acyl-carrier protein] <=> trans-2,3-Dehydroacyl-[acyl-carrier protein]. (3R)-3-Hydroxyacyl-[acyl-carrier protein] <=> trans-2,3-Dehydroacyl-[acyl-carrier protein] + H2O (R10208, EC 4.2.1.59). Catalysed by 3-hydroxyacyl-[acyl-carrier-protein] dehydratase: fabZ, LRHK_2120.
- trans-2,3-Dehydroacyl-[acyl-carrier protein] <=> Acyl-[acyl-carrier protein]. Acyl-[acyl-carrier protein] + NAD+ <=> trans-2,3-Dehydroacyl-[acyl-carrier protein] + NADH + H+ (R01403, EC 1.3.1.9). Catalysed by enoyl-[acyl-carrier protein] reductase II: fabK.
- Hexadecanoyl-[acp] + Malonyl-[acyl-carrier protein] => 3-Oxostearoyl-[acp]. Hexadecanoyl-[acp] + Malonyl-[acyl-carrier protein] <=> 3-Oxostearoyl-[acp] + Acyl-carrier protein + CO2 (R07762, EC 2.3.1.179). Catalysed by 3-oxoacyl-[acyl-carrier-protein] synthase II: fabF.
- 3-Oxostearoyl-[acp] <=> (3R)-3-Hydroxyoctadecanoyl-[acyl-carrier protein]. 3-Oxostearoyl-[acp] + NADPH + H+ <=> (3R)-3-Hydroxyoctadecanoyl-[acyl-carrier protein] + NADP+ (R07763, EC 1.1.1.100). Catalysed by 3-oxoacyl-[acyl-carrier protein] reductase: LRHK_2053, LRHK_2114, LRHK_412, LRHK_912.
- (3R)-3-Hydroxyoctadecanoyl-[acyl-carrier protein] <=> (2E)-Octadecenoyl-[acp]. (3R)-3-Hydroxyoctadecanoyl-[acyl-carrier protein] <=> (2E)-Octadecenoyl-[acp] + H2O (R07764, EC 2.3.1.-, 4.2.1.-). Catalysed by 3-hydroxyacyl-[acyl-carrier-protein] dehydratase: fabZ, LRHK_2120.
- (2E)-Octadecenoyl-[acp] <=> Octadecanoyl-[acyl-carrier protein]. (2E)-Octadecenoyl-[acp] + NADH + H+ <=> Octadecanoyl-[acyl-carrier protein] + NAD+ (R07765, EC 1.3.1.9). Catalysed by enoyl-[acyl-carrier protein] reductase II: fabK.

Modules complete in this genome
- Fatty acid biosynthesis, initiation (M00082)
- Fatty acid biosynthesis, elongation (M00083)
